AGORA2 Escherichia coli DEC6C: ROS detoxification
Organism: Escherichia coli DEC6C
3 reactions and 8 genes.

reaction | equation | compartment | EC | gene rule | PMID
SPODM: Superoxide Dismutase | 2 H+ + 2 superoxide -> Hydrogen peroxide + O2 | cytosol | 1.15.1.1 | ECDEC6C_RS23510 or (WP_000007283.1 or ECDEC6C_RS10350) or ECDEC6C_RS10300 or WP_000122641.1 | -
THIORDXi: hydrogen peroxide reductase (thioredoxin) | Hydrogen peroxide + Reduced thioredoxin -> 2 H2O + Oxidized thioredoxin | cytosol | 1.11.1.7 | ECDEC6C_RS22825 | -
r0010: Hydrogen-Peroxide:Hydrogen-Peroxide Oxidoreductase Ec:1.11.1.6 | 2 Hydrogen peroxide -> 2 H2O + O2 | cytosol | 1.11.1.6 | (ECDEC6C_RS23685 or ECDEC6C_RS10740) or (ECDEC6C_RS23685 or ECDEC6C_RS10740) | -

Genes: ECDEC6C_RS23510, WP_000007283.1, ECDEC6C_RS10350, ECDEC6C_RS10300, WP_000122641.1, ECDEC6C_RS22825, ECDEC6C_RS23685, ECDEC6C_RS10740